# RNA polymerase - Burkholderia thailandensis USAMRU Malaysia #20
KEGG pathway bthm03020
Organism: Burkholderia thailandensis USAMRU Malaysia #20 (Prokaryotes > Bacteria > Betaproteobacteria > Burkholderia)
Projected from a reference pathway through KEGG orthologs, so not all of it need apply to this organism.
Only part of this genome's gene assignments is listed here.
Class: Genetic Information Processing > Transcription

Genes
  rpoA (BTRA_842): DNA-directed RNA polymerase, alpha subunit [K03040; EC 2.7.7.6]
  rpoB (BTRA_808): DNA-directed RNA polymerase, beta subunit [K03043; EC 2.7.7.6]
  rpoC (BTRA_809): DNA-directed RNA polymerase, beta' subunit [K03046; EC 2.7.7.6]
  rpoZ (BTRA_1490): DNA-directed RNA polymerase, omega subunit [K03060; EC 2.7.7.6]
